bin_038 (David-Lee86/min-com-choc): glucose and glucose-1-phosphate degradation
Organism: an organism or community that the file does not name
5 reactions and 11 genes.

1. D-Glucose-1-phosphate phosphohydrolase
   H2O + α-D-glucopyranose 1-phosphate → phosphate + D-glucopyranose  (cytosol)
   Genes: bin_038_contig2_93024_94646_+

2. ATP:D-glucose 6-phosphotransferase
   D-glucopyranose + ATP → D-glucopyranose 6-phosphate + ADP + H+  (cytosol)
   Genes: (bin_038_contig25_17769_18221_-) or (bin_038_contig6_173605_173892_-) or (bin_038_contig25_18218_18730_-) or (bin_038_contig6_174049_174471_-) or (bin_038_contig6_173006_173605_-)

3. alpha-D-Glucose 1-phosphate 1,6-phosphomutase
   α-D-glucopyranose 1-phosphate ⇌ D-glucopyranose 6-phosphate  (cytosol)
   Genes: (bin_038_contig16_46839_47375_-) or (bin_038_contig16_46129_46830_-) or (bin_038_contig44_134400_135272_-) or (bin_038_contig44_135432_136103_-) or (bin_038_contig16_47677_47811_-)

4. D-glucose:ubiquinone oxidoreductase
   a ubiquinone [cytosol] + D-glucopyranose [extracellular] → a ubiquinol [cytosol] + D-glucono-1,5-lactone [extracellular]

5. D-Glucono-1,5-lactone lactonohydrolase
   D-glucono-1,5-lactone + H2O → H+ + D-gluconate  (cytosol)